One subsystem of 98671.20 (emmamglass/ProbioticsAndWomensHealth), a genome-scale metabolic model of Pseudoglutamicibacter albus: 4 reactions and 3 genes.
The model file names no subsystems; reactions are grouped by the subsystem or pathway that their identifiers have in BiGG, VMH, KEGG or MetaCyc, so a group may be only a fragment of its pathway.
Gene identifiers with a prefix, such as cgt:cgR_2329, appear to be sequence matches in KEGG and can belong to other species.

1. Aromatic Alcohol:Nad+ Oxidoreductase, EC 1.1.1.90
   Phenylcarbinol + NAD <=> Benzaldehyde + NADH + H+  (cytosol)
   Genes: cgt:cgR_2329

2. 3-Cresol,NADPH:oxogen oxidoreductase (2-hydroxylating), EC 1.14.13.7
   m-Cresol + NADPH + O2 + H+ => 3-Methylcatechol + H2O + NADP  (cytosol)
   Genes: satk:SA2016_3900

3. Dienelactone Hydrolase, EC 3.1.1.45
   2-Chloro-5-methyl-cis-dienelactone + H2O <=> 2-Chloro-5-methylmaleylacetate + H+  (cytosol)
   Genes: brg:A4249_13150

4. Dienelactone Hydrolase, EC 3.1.1.45
   3-Chloro-2-methylmaleylacetate + H+ => 3-Chloro-2-methyldienelactone + H2O  (cytosol)
   Genes: brg:A4249_13150

Subsystem: Toluene degradation